One subsystem of Path2Models BMID000000140555, a genome-scale metabolic model of Brucella melitensis (strain M5-90): 22 reactions and 19 genes.
The model assigns no subsystems; reactions are grouped by the KEGG pathway of their KEGG reaction, so a group may be only a fragment of its pathway. Arrows are two-way because the pipeline did not curate directions.

1. D-fructose-1,6-bisphosphate D-glyceraldehyde-3-phosphate-lyase (glycerone-phosphate-forming), EC 4.1.2.13
   D-fructofuranose 1,6-bisphosphate(4-) <-> D-glyceraldehyde 3-phosphate + glycerone phosphate  (intracellular)
   Genes: BM590_B0835

2. 2-dehydro-3-deoxy-D-gluconate-6-phosphate D-glyceraldehyde-3-phosphate-lyase, EC 4.1.2.-, 4.1.2.14
   pyruvate + D-glyceraldehyde 3-phosphate <-> 2-dehydro-3-deoxy-6-phosphonato-D-gluconate(3-)  (intracellular)
   Genes: BM590_B0087

3. ATP:2-dehydro-3-deoxy-D-gluconate 6-phosphotransferase, EC 2.7.1.45
   H(+) + 2-dehydro-3-deoxy-6-phosphonato-D-gluconate(3-) + ADP <-> ATP + 2-dehydro-3-deoxy-D-gluconate  (intracellular)
   Genes: BM590_A0865

4. 6-Phospho-D-gluconate hydro-lyase(2-dehydro-3-deoxy-6-phospho-D-gluconate-forming), EC 4.2.1.12
   H2O + 2-dehydro-3-deoxy-6-phosphonato-D-gluconate(3-) <-> 6-phosphonatooxy-D-gluconate  (intracellular)
   Genes: BM590_B0743

5. 6-phospho-D-gluconate:NADP+ 2-oxidoreductase (decarboxylating), EC 1.1.1.-, 1.1.1.44
   CO(2) + D-ribulose 5-phosphate(2-) + NADPH <-> 6-phosphonatooxy-D-gluconate + NADP(+)  (intracellular)
   Genes: BM590_B0112

6. 6-Phospho-D-glucono-1,5-lactone lactonohydrolase, EC 3.1.1.31
   H2O + 6-O-phosphono-D-glucono-1,5-lactone <-> H(+) + 6-phosphonatooxy-D-gluconate  (intracellular)
   Genes: BM590_B0742

7. D-glucose-6-phosphate:NADP+ 1-oxidoreductase, EC 1.1.1.49
   H(+) + 6-O-phosphono-D-glucono-1,5-lactone + NADPH <-> NADP(+) + beta-D-glucose 6-phosphate(2-)  (intracellular)
   Genes: BM590_B0741

8. alpha-D-Glucose 6-phosphate ketol-isomerase, EC 5.1.3.15, 5.3.1.9
   alpha-D-glucose 6-phosphate(2-) <-> beta-D-glucose 6-phosphate(2-)  (intracellular)
   Genes: BM590_A0313

9. Sedoheptulose-7-phosphate:D-glyceraldehyde-3-phosphate glycolaldehyde transferase, EC 2.2.1.1
   sedoheptulose 7-phosphate(2-) + D-glyceraldehyde 3-phosphate <-> D-xylulose 5-phosphate(2-) + D-ribose 5-phosphate  (intracellular)
   Genes: BM590_A1721

10. ATP:D-ribose-5-phosphate diphosphotransferase, EC 2.7.6.1
   H(+) + AMP + 5-phosphoribosyl diphosphate <-> ATP + D-ribose 5-phosphate  (intracellular)
   Genes: BM590_A1528

11. ATP:D-ribose 5-phosphotransferase, EC 2.7.1.15
   H(+) + ADP + D-ribose 5-phosphate <-> ATP + beta-D-ribose  (intracellular)
   Genes: BM590_B0005

12. D-ribose-5-phosphate aldose-ketose-isomerase, EC 5.3.1.20, 5.3.1.6
   D-ribulose 5-phosphate(2-) <-> D-ribose 5-phosphate  (intracellular)
   Genes: BM590_A1011 or BM590_B0834

13. D-Ribose 1,5-phosphomutase, EC 5.4.2.2, 5.4.2.7
   alpha-D-ribose 1-phosphate(2-) <-> D-ribose 5-phosphate  (intracellular)
   Genes: BM590_A0058

14. D-Ribulose-5-phosphate 3-epimerase, EC 5.1.3.1
   D-xylulose 5-phosphate(2-) <-> D-ribulose 5-phosphate(2-)  (intracellular)
   Genes: BM590_A0857

15. D-Fructose 6-phosphate:D-glyceraldehyde-3-phosphate glycolaldehyde transferase, EC 2.2.1.1
   D-xylulose 5-phosphate(2-) + D-erythrose 4-phosphate(2-) <-> D-glyceraldehyde 3-phosphate + beta-D-fructofuranose 6-phosphate(2-)  (intracellular)
   Genes: BM590_A1721

16. sedoheptulose-7-phosphate:D-glyceraldehyde-3-phosphate glyceronetransferase, EC 2.2.1.2
   D-erythrose 4-phosphate(2-) + beta-D-fructofuranose 6-phosphate(2-) <-> sedoheptulose 7-phosphate(2-) + D-glyceraldehyde 3-phosphate  (intracellular)
   Genes: BM590_A1797

17. D-Fructose-1,6-bisphosphate 1-phosphohydrolase, EC 3.1.3.11
   H2O + D-fructofuranose 1,6-bisphosphate(4-) <-> beta-D-fructofuranose 6-phosphate(2-) + phosphate  (intracellular)
   Genes: BM590_A1276 or BM590_B0836

18. alpha-D-Glucose 6-phosphate ketol-isomerase, EC 5.3.1.9
   beta-D-fructofuranose 6-phosphate(2-) <-> alpha-D-glucose 6-phosphate(2-)  (intracellular)
   Genes: BM590_A0313

19. ATP:D-fructose-6-phosphate 1-phosphotransferase, EC 2.7.1.11
   H(+) + D-fructofuranose 1,6-bisphosphate(4-) + ADP <-> ATP + beta-D-fructofuranose 6-phosphate(2-)  (intracellular)
   Genes: BM590_A1276 or BM590_B0836

20. ADP:D-fructose-6-phosphate 1-phosphotransferase, EC 2.7.1.146
   H(+) + AMP + D-fructofuranose 1,6-bisphosphate(4-) <-> ADP + beta-D-fructofuranose 6-phosphate(2-)  (intracellular)
   Genes: BM590_A1276 or BM590_B0836

21. ATP:ribose-1,5-bisphosphate phosphotransferase, EC 2.7.4.23
   5-phosphoribosyl diphosphate + ADP <-> ATP + alpha-D-ribose 1,5-bisphosphate  (intracellular)
   Genes: BM590_A1100

22. R02750, EC 2.7.1.15
   H(+) + 2-deoxy-D-ribofuranose 5-phosphate(2-) + ADP <-> ATP + Deoxyribose  (intracellular)
   Genes: BM590_B0005

Subsystem: Pentose phosphate pathway